BOM_ss5_draft (dr-richard-barker/Myco_tissue_RNAseq): superpathway of branched chain amino acid biosynthesis
Organism: an organism or community that the file does not name
3 reactions and 1 gene.
The model file names no subsystems; reactions are grouped by the subsystem or pathway that their identifiers have in BiGG, VMH, KEGG or MetaCyc, so a group may be only a fragment of its pathway.

1. ketol-acid reductoisomerase (2-Acetolactate) (rxn08764), EC 1.1.1.86
   NADPH + H+ + 2-Aceto-2-hydroxybutanoate ⇌ NADP + 2,3-Dihydroxy-3-methylvalerate  (cytosol)
   Genes: KAN1685684.1

2. (R)-2,3-Dihydroxy-3-methylbutanoate:NADP+ oxidoreductase (isomerizing) (rxn15466), EC 1.1.1.86
   (2R)-2,3-dihydroxy-3-methylbutanoate + NADP ⇌ NADPH + H+ + (2S)-2-hydroxy-2-methyl-3-oxobutanoate  (cytosol)
   Genes: KAN1685684.1

3. acetohydroxy acid reductoisomerase (rxn19027), EC 1.1.1.86
   2,3-dihydroxy-isovalerate + NADP ⇌ NADPH + H+ + (2S)-2-hydroxy-2-methyl-3-oxobutanoate  (cytosol)
   Genes: KAN1685684.1